One subsystem of S_sonnei (behzadk/ParaGEM), a genome-scale metabolic model of an organism or community that the file does not name: 61 reactions and 102 genes.
The model file names no subsystems; reactions are grouped by the subsystem or pathway that their identifiers have in BiGG, VMH, KEGG or MetaCyc, so a group may be only a fragment of its pathway.

- ADP [cytosol] + Phosphate [cytosol] + 4 H+ [periplasm] → ATP [cytosol] + 3 H+ [cytosol] + H2O [cytosol]. ATP synthase (four protons for one ATP) (periplasm) (EC 3.6.3.14), encoded by (EFZ52744_1 and EFZ52745_1 and EFZ52746_1 and EFZ52747_1 and EFZ52748_1 and EFZ52749_1 and EFZ52750_1 and EFZ52751_1) or (EFZ52744_1 and EFZ52745_1 and EFZ52746_1 and EFZ52747_1 and EFZ52749_1 and EFZ52750_1 and EFZ52751_1 and EFZ52798_1) or (EFZ52744_1 and EFZ52745_1 and EFZ52746_1 and EFZ52747_1 and EFZ52748_1 and EFZ52749_1 and EFZ52750_1 and EFZ52751_1 and EFZ52752_1).
- 2 H+ [cytosol] + 0.5 O2 [cytosol] + Ubiquinol-8 [cytosol] → H2O [cytosol] + Ubiquinone-8 [cytosol] + 2 H+ [extracellular space]. Cytochrome oxidase bd (ubiquinol-8: 2 protons), encoded by (EFZ49701_1 and EFZ49702_1) or (EFZ51250_1 and EFZ51251_1).
- 2 H+ [cytosol] + 0.5 O2 [cytosol] + Ubiquinol-8 [cytosol] → H2O [cytosol] + Ubiquinone-8 [cytosol] + 2 H+ [periplasm]. Cytochrome oxidase bd (ubiquinol-8: 2 protons) (periplasm), encoded by (EFZ49701_1 and EFZ49702_1) or (EFZ51250_1 and EFZ51251_1).
- 2.5 H+ [cytosol] + 0.5 O2 [cytosol] + Ubiquinol-8 [cytosol] → H2O [cytosol] + Ubiquinone-8 [cytosol] + 2.5 H+ [extracellular space]. Cytochrome oxidase bo3 (ubiquinol-8: 2.5 protons), encoded by EFZ50035_1 and EFZ50036_1 and EFZ50037_1 and EFZ50038_1.
- 4 H+ [cytosol] + 0.5 O2 [cytosol] + Ubiquinol-8 [cytosol] → H2O [cytosol] + Ubiquinone-8 [cytosol] + 4 H+ [periplasm]. Cytochrome oxidase bo3 (ubiquinol-8: 4 protons) (periplasm), encoded by EFZ50035_1 and EFZ50036_1 and EFZ50037_1 and EFZ50038_1.
- Formate [cytosol] + 3 H+ [cytosol] + Ubiquinone-8 [cytosol] → CO2 [cytosol] + Ubiquinol-8 [cytosol] + 2 H+ [extracellular space]. Formate dehydrogenase (quinone-8: 2 protons) (EC 1.2.2.1), encoded by EFZ50312_1 or (EFZ50251_1 and EFZ50252_1 and EFZ50253_1) or (EFZ53229_1 and EFZ53230_1 and EFZ53231_1).
- 2 H+ [cytosol] + Ubiquinone-8 [cytosol] + Formate [periplasm] → Ubiquinol-8 [cytosol] + CO2 [periplasm] + H+ [periplasm]. Formate dehydrogenase (quinone-8) (periplasm), encoded by (EFZ50251_1 and EFZ53229_1) or (EFZ50249_1 and EFZ50252_1 and EFZ50253_1) or (EFZ50251_1 and EFZ50252_1 and EFZ50253_1) or (EFZ50251_1 and EFZ53229_1 and EFZ53230_1) or (EFZ53229_1 and EFZ53230_1 and EFZ53231_1).
- 2 H+ [cytosol] + Ubiquinone-8 [cytosol] + Formate [periplasm] → CO2 [cytosol] + Ubiquinol-8 [cytosol] + H+ [periplasm]. Formate dehydrogenase (quinone-8) (periplasm) (EC 1.2.2.1), encoded by (EFZ50250_1 and EFZ50252_1 and EFZ50253_1) or (EFZ50251_1 and EFZ50252_1 and EFZ50253_1) or (EFZ53229_1 and EFZ53230_1 and EFZ53231_1).
- Glycerol 3-phosphate + Ubiquinone-8 → Dihydroxyacetone phosphate + Ubiquinol-8 in the cytosol. Glycerol-3-phosphate dehydrogenase (ubiquinone-8), encoded by EFZ50783_1 or (EFZ54272_1 and EFZ54273_1 and EFZ54274_1).
- Ubiquinone-8 [cytosol] + D-Glucose [extracellular space] + H2O [extracellular space] → Ubiquinol-8 [cytosol] + D-Gluconate [extracellular space] + H+ [extracellular space]. Glucose dehydrogenase (ubiquinone-8 as acceptor), encoded by EFZ51786_1.
- Ubiquinone-8 [cytosol] + D-Glucose [periplasm] + H2O [periplasm] → Ubiquinol-8 [cytosol] + D-Gluconate [periplasm] + H+ [periplasm]. Glucose dehydrogenase (ubiquinone-8 as acceptor) (periplasm), encoded by EFZ51554_1 or EFZ51786_1.
- 2 H+ [cytosol] + H2 [cytosol] + Ubiquinone-8 [cytosol] → Ubiquinol-8 [cytosol] + 2 H+ [extracellular space]. Hydrogenase (ubiquinone-8: 2 protons), encoded by (EFZ53844_1 and EFZ53847_1) or (EFZ51243_1 and EFZ51244_1 and EFZ51245_1) or (EFZ52819_1 and EFZ52820_1 and EFZ52821_1 and EFZ52822_1 and EFZ52823_1 and EFZ52824_1).
- 2 H+ [cytosol] + H2 [cytosol] + Ubiquinone-8 [cytosol] → Ubiquinol-8 [cytosol] + 2 H+ [periplasm]. Hydrogenase (ubiquinone-8: 2 protons) (periplasm), encoded by (EFZ53844_1 and EFZ53847_1) or (EFZ51243_1 and EFZ51244_1 and EFZ51245_1) or (EFZ53844_1 and EFZ53845_1 and EFZ53846_1 and EFZ53847_1) or (EFZ52819_1 and EFZ52820_1 and EFZ52821_1 and EFZ52822_1 and EFZ52823_1 and EFZ52824_1) or (EFZ52819_1 and EFZ52820_1 and EFZ52821_1 and EFZ52823_1 and EFZ52824_1 and EFZ54751_1).
- D-Lactate + Ubiquinone-8 → Pyruvate + Ubiquinol-8 in the cytosol. D-lactate dehydrogenase, encoded by EFZ54408_1.
- H2O + Pyruvate + Ubiquinone-8 → Acetate + CO2 + Ubiquinol-8 in the cytosol. Pyruvate oxidase, encoded by EFZ51592_1.
- L-Lactate + Ubiquinone-8 → Pyruvate + Ubiquinol-8 in the cytosol. L-Lactate dehydrogenase (ubiquinone) (EC 1.1.2.3), encoded by EFZ52650_1 or (EFZ49908_1 and EFZ49909_1 and EFZ49910_1).
- 4 H+ [cytosol] + NADH [cytosol] + Ubiquinone-8 [cytosol] → NAD+ [cytosol] + Ubiquinol-8 [cytosol] + 3 H+ [extracellular space]. NADH dehydrogenase (ubiquinone-8 & 3 protons) (EC 1.6.5.3), encoded by EFZ54222_1 and EFZ54223_1 and EFZ54224_1 and EFZ54225_1 and EFZ54227_1 and EFZ54228_1 and EFZ54229_1 and EFZ54230_1 and EFZ54231_1 and EFZ54232_1 and EFZ54233_1 and EFZ54234_1 and EFZ54235_1.
- 4 H+ [cytosol] + NADH [cytosol] + Ubiquinone-8 [cytosol] → NAD+ [cytosol] + Ubiquinol-8 [cytosol] + 3 H+ [periplasm]. NADH dehydrogenase (ubiquinone-8 & 3 protons) (periplasm) (EC 1.6.5.3), encoded by EFZ54222_1 and EFZ54223_1 and EFZ54224_1 and EFZ54225_1 and EFZ54227_1 and EFZ54228_1 and EFZ54229_1 and EFZ54230_1 and EFZ54231_1 and EFZ54232_1 and EFZ54233_1 and EFZ54234_1 and EFZ54235_1.
- H+ + NADH + Ubiquinone-8 → NAD+ + Ubiquinol-8 in the cytosol. NADH dehydrogenase (ubiquinone-8 ), encoded by EFZ51405_1.
- H+ + NADPH + Ubiquinone-8 → NADP+ + Ubiquinol-8 in the cytosol. NADPH Quinone Reductase (Ubiquinone-8), encoded by EFZ50353_1 or EFZ53816_1.
- NAD+ + NADPH → NADH + NADP+ in the cytosol. NAD transhydrogenase (EC 1.6.1.3), encoded by EFZ53149_1 or (EFZ50196_1 and EFZ50197_1).
- 2 H+ [cytosol] + Nitrate [cytosol] + Ubiquinol-8 [cytosol] → H2O [cytosol] + Nitrite [cytosol] + Ubiquinone-8 [cytosol] + 2 H+ [extracellular space]. Nitrate reductase (Ubiquinol-8), encoded by EFZ54078_1 and EFZ54079_1 and EFZ54080_1 and EFZ54081_1.
- 5 H+ + 3 NADH + Nitrite → 2 H2O + 3 NAD+ + Ammonium in the cytosol. Nitrite Reductase (NADH) (EC 1.7.1.4), encoded by EFZ50711_1 and EFZ50712_1.
- 2 H+ [cytosol] + Nitrate [cytosol] + Ubiquinol-8 [cytosol] → H2O [cytosol] + Nitrite [cytosol] + Ubiquinone-8 [cytosol] + 2 H+ [periplasm]. Nitrate reductase (Ubiquinol-8) (periplasm), encoded by (EFZ50238_1 and EFZ50239_1 and EFZ50241_1 and EFZ50242_1) or (EFZ50238_1 and EFZ50239_1 and EFZ54078_1 and EFZ54079_1) or (EFZ54078_1 and EFZ54079_1 and EFZ54080_1 and EFZ54081_1).
- FADH2 + Ubiquinone-8 → FAD + Ubiquinol-8 in the cytosol. Succinate dehyrdogenase, encoded by EFZ49689_1 and EFZ49690_1 and EFZ49691_1 and EFZ49692_1.
- Ubiquinol-8 [cytosol] + Tetrathionate [periplasm] → Ubiquinone-8 [cytosol] + 2 H+ [periplasm] + 2 Thiosulfate [periplasm]. Tetrathionate Dehydrogenase ubiquinone 8  periplasm, no gene assigned.
- NADH [cytosol] + NADP+ [cytosol] + 2 H+ [extracellular space] → 2 H+ [cytosol] + NAD+ [cytosol] + NADPH [cytosol]. NAD(P) transhydrogenase (EC 1.6.1.1), encoded by EFZ50196_1 and EFZ50197_1.
- NADH [cytosol] + NADP+ [cytosol] + 2 H+ [periplasm] → 2 H+ [cytosol] + NAD+ [cytosol] + NADPH [cytosol]. NAD(P) transhydrogenase (periplasm) (EC 1.6.1.1), encoded by EFZ50196_1 and EFZ50197_1.
- H+ + NADPH + Oxidized thioredoxin → NADP+ + Reduced thioredoxin in the cytosol. Thioredoxin reductase (NADPH) (EC 1.8.1.9), encoded by EFZ49862_1 or EFZ50112_1 or EFZ51610_1 or (EFZ51610_1 and EFZ53340_1) or (EFZ51610_1 and EFZ53474_1).
- L-Carnitine + Crotonobetainyl-CoA ⇌ L-Carnitinyl-CoA + Crotonobetaine in the cytosol. Crotonobetainyl-CoA: carnitine CoA transferase (EC 2.8.3.21), encoded by EFZ51867_1.
- L-Carnitinyl-CoA ⇌ Crotonobetainyl-CoA + H2O in the cytosol. Carnityl-CoA dehydratse (EC 4.2.1.149), encoded by EFZ51865_1.
- 2 H+ [cytosol] + Menaquinol 8 [cytosol] + 0.5 O2 [cytosol] → H2O [cytosol] + Menaquinone 8 [cytosol] + 2 H+ [periplasm]. Cytochrome oxidase bd (menaquinol-8: 2 protons) (periplasm), encoded by EFZ51250_1 and EFZ51251_1.
- Formate [cytosol] + 3 H+ [cytosol] + Menaquinone 8 [cytosol] → CO2 [cytosol] + Menaquinol 8 [cytosol] + 2 H+ [extracellular space]. Formate Dehydrogenase (menaquinone-8: 2 protons) (EC 1.2.2.1), encoded by (EFZ50251_1 and EFZ50252_1 and EFZ50253_1) or (EFZ53229_1 and EFZ53230_1 and EFZ53231_1).
- Menaquinol 8 [cytosol] + Dimethyl sulfoxide [extracellular space] → Menaquinone 8 [cytosol] + Dimethyl sulfide [extracellular space] + H2O [extracellular space]. Dimethyl sulfoxide reductase (Menaquinol 8), encoded by EFZ51125_1 and EFZ51126_1.
- 2 H+ [cytosol] + Menaquinone 8 [cytosol] + Formate [periplasm] → Menaquinol 8 [cytosol] + CO2 [periplasm] + H+ [periplasm]. Formate Dehydrogenase (menaquinone-8) (periplasm), encoded by (EFZ50249_1 and EFZ50252_1 and EFZ50253_1) or (EFZ50251_1 and EFZ50252_1 and EFZ50253_1) or (EFZ50251_1 and EFZ53229_1 and EFZ53230_1) or (EFZ53229_1 and EFZ53230_1 and EFZ53231_1).
- Menaquinol 8 [cytosol] + Dimethyl sulfoxide [periplasm] → Menaquinone 8 [cytosol] + Dimethyl sulfide [periplasm] + H2O [periplasm]. Dimethyl sulfoxide reductase (Menaquinol 8) (periplasm), encoded by EFZ51125_1 and EFZ51126_1.
- 2 H+ [cytosol] + Menaquinone 8 [cytosol] + Formate [periplasm] → CO2 [cytosol] + Menaquinol 8 [cytosol] + H+ [periplasm]. Formate Dehydrogenase (menaquinone-8) (periplasm) (EC 1.2.2.1), encoded by (EFZ50250_1 and EFZ50252_1 and EFZ50253_1) or (EFZ50251_1 and EFZ50252_1 and EFZ50253_1) or (EFZ53229_1 and EFZ53230_1 and EFZ53231_1).
- 2 H+ [cytosol] + Menaquinol 8 [cytosol] + Nitrate [cytosol] → H2O [cytosol] + Menaquinone 8 [cytosol] + Nitrite [cytosol] + 2 H+ [extracellular space]. Nitrate reductase (Menaquinol-8), encoded by EFZ54078_1 and EFZ54079_1 and EFZ54080_1 and EFZ54081_1.
- Glycerol 3-phosphate + Menaquinone 8 → Dihydroxyacetone phosphate + Menaquinol 8 in the cytosol. Glycerol-3-phosphate dehydrogenase (menaquinone-8), encoded by EFZ54272_1 and EFZ54273_1 and EFZ54274_1.
- 2 H+ [cytosol] + Menaquinol 8 [cytosol] + Nitrate [cytosol] → H2O [cytosol] + Menaquinone 8 [cytosol] + Nitrite [cytosol] + 2 H+ [periplasm]. Nitrate reductase (Menaquinol-8) (periplasm), encoded by (EFZ50238_1 and EFZ50239_1 and EFZ50241_1 and EFZ50242_1) or (EFZ50238_1 and EFZ50239_1 and EFZ54078_1 and EFZ54079_1) or (EFZ54078_1 and EFZ54079_1 and EFZ54080_1 and EFZ54081_1).
- 2 H+ [cytosol] + H2 [cytosol] + Menaquinone 8 [cytosol] → Menaquinol 8 [cytosol] + 2 H+ [periplasm]. Hydrogenase (menaquinone8: 2 protons) (periplasm), encoded by (EFZ53844_1 and EFZ53847_1) or (EFZ51243_1 and EFZ51244_1 and EFZ51245_1) or (EFZ53844_1 and EFZ53845_1 and EFZ53846_1 and EFZ53847_1).
- Menaquinol 8 [cytosol] + H+ [extracellular space] + Trimethylamine N-oxide [extracellular space] → Menaquinone 8 [cytosol] + H2O [extracellular space] + Trimethylamine [extracellular space]. Trimethylamine N-oxide reductase (menaquinol 8), encoded by (EFZ51125_1 and EFZ51126_1) or (EFZ51275_1 and EFZ51277_1).
- L-Lactate + Menaquinone 8 → Menaquinol 8 + Pyruvate in the cytosol. L-Lactate dehydrogenase (menaquinone) (EC 1.1.2.3), encoded by EFZ52650_1 or (EFZ49908_1 and EFZ49909_1 and EFZ49910_1).
- Menaquinol 8 [cytosol] + H+ [periplasm] + Trimethylamine N-oxide [periplasm] → Menaquinone 8 [cytosol] + H2O [periplasm] + Trimethylamine [periplasm]. Trimethylamine N-oxide reductase (menaquinol 8) (periplasm), encoded by (EFZ51125_1 and EFZ51126_1) or (EFZ51275_1 and EFZ51277_1).
- H+ + Menaquinone 8 + NADH → Menaquinol 8 + NAD+ in the cytosol. NADH dehydrogenase (menaquinone-8 & 0 protons), encoded by EFZ51283_1 or EFZ51405_1.
- 4 H+ [cytosol] + Menaquinone 8 [cytosol] + NADH [cytosol] → Menaquinol 8 [cytosol] + NAD+ [cytosol] + 3 H+ [periplasm]. NADH dehydrogenase (menaquinone-8 & 3 protons) (periplasm) (EC 1.6.5.3), encoded by EFZ54222_1 and EFZ54223_1 and EFZ54224_1 and EFZ54225_1 and EFZ54227_1 and EFZ54228_1 and EFZ54229_1 and EFZ54230_1 and EFZ54231_1 and EFZ54232_1 and EFZ54233_1 and EFZ54234_1 and EFZ54235_1.
- 3 H+ [cytosol] + Menaquinone 8 [cytosol] + NADH [cytosol] → Menaquinol 8 [cytosol] + NAD+ [cytosol] + 2 H+ [extracellular space]. NADH dehydrogenase (menaquinone-8 & 2 protons) (EC 1.6.5.3), encoded by EFZ54222_1 and EFZ54223_1 and EFZ54224_1 and EFZ54225_1 and EFZ54227_1 and EFZ54228_1 and EFZ54229_1 and EFZ54230_1 and EFZ54231_1 and EFZ54232_1 and EFZ54233_1 and EFZ54234_1 and EFZ54235_1.
- H+ + Menaquinone 8 + NADPH → Menaquinol 8 + NADP+ in the cytosol. NADPH Quinone Reductase (Menaquinone-8), encoded by EFZ51283_1 or EFZ53816_1.
- 2-Demethylmenaquinol 8 [cytosol] + Dimethyl sulfoxide [extracellular space] → 2-Demethylmenaquinone 8 [cytosol] + Dimethyl sulfide [extracellular space] + H2O [extracellular space]. Dimethyl sulfoxide reductase (Demethylmenaquinol 8), encoded by EFZ51125_1 and EFZ51126_1.
- 2-Demethylmenaquinone 8 + Glycerol 3-phosphate → 2-Demethylmenaquinol 8 + Dihydroxyacetone phosphate in the cytosol. Glycerol-3-phosphate dehydrogenase (demethylmenaquinone-8) (EC 1.1.99.5), encoded by EFZ54272_1 and EFZ54273_1 and EFZ54274_1.
- 2-Demethylmenaquinol 8 [cytosol] + Dimethyl sulfoxide [periplasm] → 2-Demethylmenaquinone 8 [cytosol] + Dimethyl sulfide [periplasm] + H2O [periplasm]. Dimethyl sulfoxide reductase (Demethylmenaquinol 8) (periplasm), encoded by EFZ51125_1 and EFZ51126_1.
- 2-Demethylmenaquinone 8 [cytosol] + 2 H+ [cytosol] + H2 [cytosol] → 2-Demethylmenaquinol 8 [cytosol] + 2 H+ [extracellular space]. Hydrogenase (Demethylmenaquinone-8: 2 protons) (EC 1.18.99.1), encoded by (EFZ53844_1 and EFZ53847_1) or (EFZ51243_1 and EFZ51244_1 and EFZ51245_1).
- 2-Demethylmenaquinol 8 [cytosol] + H+ [extracellular space] + Trimethylamine N-oxide [extracellular space] → 2-Demethylmenaquinone 8 [cytosol] + H2O [extracellular space] + Trimethylamine [extracellular space]. Trimethylamine N-oxide reductase (demethylmenaquinol 8), encoded by (EFZ51125_1 and EFZ51126_1) or (EFZ51275_1 and EFZ51277_1).
- 2-Demethylmenaquinone 8 [cytosol] + 2 H+ [cytosol] + H2 [cytosol] → 2-Demethylmenaquinol 8 [cytosol] + 2 H+ [periplasm]. Hydrogenase (Demethylmenaquinone-8: 2 protons) (periplasm) (EC 1.18.99.1), encoded by (EFZ53844_1 and EFZ53847_1) or (EFZ51243_1 and EFZ51244_1 and EFZ51245_1) or (EFZ53844_1 and EFZ53845_1 and EFZ53846_1 and EFZ53847_1).
- 2-Demethylmenaquinol 8 [cytosol] + H+ [periplasm] + Trimethylamine N-oxide [periplasm] → 2-Demethylmenaquinone 8 [cytosol] + H2O [periplasm] + Trimethylamine [periplasm]. Trimethylamine N-oxide reductase (demethylmenaquinol 8) (periplasm), encoded by (EFZ51125_1 and EFZ51126_1) or (EFZ51275_1 and EFZ51277_1).
- 2-Demethylmenaquinone 8 [cytosol] + 4 H+ [cytosol] + NADH [cytosol] → 2-Demethylmenaquinol 8 [cytosol] + NAD+ [cytosol] + 3 H+ [periplasm]. NADH dehydrogenase (demethylmenaquinone-8 & 3 protons) (periplasm) (EC 1.6.5.3), encoded by EFZ54222_1 and EFZ54223_1 and EFZ54224_1 and EFZ54225_1 and EFZ54227_1 and EFZ54228_1 and EFZ54229_1 and EFZ54230_1 and EFZ54231_1 and EFZ54232_1 and EFZ54233_1 and EFZ54234_1 and EFZ54235_1.
- 2-Demethylmenaquinone 8 [cytosol] + 3.8 H+ [cytosol] + NADH [cytosol] → 2-Demethylmenaquinol 8 [cytosol] + NAD+ [cytosol] + 2.8 H+ [extracellular space]. NADH dehydrogenase (demethylmenaquinone-8 & 2.8 protons) (EC 1.6.5.3), encoded by EFZ54222_1 and EFZ54223_1 and EFZ54224_1 and EFZ54225_1 and EFZ54227_1 and EFZ54228_1 and EFZ54229_1 and EFZ54230_1 and EFZ54231_1 and EFZ54232_1 and EFZ54233_1 and EFZ54234_1 and EFZ54235_1.
- 2-Demethylmenaquinone 8 + H+ + NADH → 2-Demethylmenaquinol 8 + NAD+ in the cytosol. NADH dehydrogenase (demethylmenaquinone-8 & 0 protons), encoded by EFZ51405_1.
- 2-Demethylmenaquinone 8 + H+ + NADPH → 2-Demethylmenaquinol 8 + NADP+ in the cytosol. NADPH Quinone Reductase (2-Demethylmenaquinone-8), encoded by EFZ53816_1.
- Fumarate + Ubiquinol-8 → Ubiquinone-8 + Succinate in the cytosol. Fumarate reductase, encoded by EFZ52520_1 and EFZ52521_1 and EFZ52522_1 and EFZ52523_1.
- Ubiquinone-8 + Succinate → Fumarate + Ubiquinol-8 in the cytosol. Succinate dehydrogenase (irreversible), encoded by EFZ49689_1 and EFZ49690_1 and EFZ49691_1 and EFZ49692_1.

Genes: EFZ52744_1, EFZ52745_1, EFZ52746_1, EFZ52747_1, EFZ52748_1, EFZ52749_1, EFZ52750_1, EFZ52751_1, EFZ52798_1, EFZ52752_1, EFZ51867_1, EFZ51865_1, EFZ49701_1, EFZ49702_1, EFZ51250_1, EFZ51251_1, EFZ50035_1, EFZ50036_1, EFZ50037_1, EFZ50038_1, EFZ51125_1, EFZ51126_1, EFZ50312_1, EFZ50251_1, EFZ50252_1, EFZ50253_1, EFZ53229_1, EFZ53230_1, EFZ53231_1, EFZ50249_1, EFZ50250_1, EFZ52520_1, EFZ52521_1, EFZ52522_1, EFZ52523_1, EFZ50783_1, EFZ54272_1, EFZ54273_1, EFZ54274_1, EFZ51786_1, EFZ51554_1, EFZ53844_1, EFZ53847_1, EFZ51243_1, EFZ51244_1, EFZ51245_1, EFZ52819_1, EFZ52820_1, EFZ52821_1, EFZ52822_1, EFZ52823_1, EFZ52824_1, EFZ53845_1, EFZ53846_1, EFZ54751_1, EFZ54408_1, EFZ52650_1, EFZ49908_1, EFZ49909_1, EFZ49910_1, EFZ51283_1, EFZ51405_1, EFZ54222_1, EFZ54223_1, EFZ54224_1, EFZ54225_1, EFZ54227_1, EFZ54228_1, EFZ54229_1, EFZ54230_1, EFZ54231_1, EFZ54232_1, EFZ54233_1, EFZ54234_1, EFZ54235_1, EFZ50353_1, EFZ53816_1, EFZ53149_1, EFZ50196_1, EFZ50197_1, EFZ54078_1, EFZ54079_1, EFZ54080_1, EFZ54081_1, EFZ50238_1, EFZ50239_1, EFZ50241_1, EFZ50242_1, EFZ50711_1, EFZ50712_1, EFZ51592_1, EFZ49689_1, EFZ49690_1, EFZ49691_1, EFZ49692_1, EFZ51275_1, EFZ51277_1, EFZ49862_1, EFZ50112_1, EFZ51610_1, EFZ53340_1, EFZ53474_1

Subsystem: Oxidative Phosphorylation